One subsystem of 1563.0 (lanl/friendlyNets), a genome-scale metabolic model of Desulfosporosinus orientis: 15 reactions and 15 genes.
The model file names no subsystems; reactions are grouped by the subsystem or pathway that their identifiers have in BiGG, VMH, KEGG or MetaCyc, so a group may be only a fragment of its pathway.

reaction | equation | compartment | EC | gene rule | PMID
NAD+ phosphohydrolase | H2O + NAD → AMP + 2 H+ + Nicotinamide ribonucleotide | cytosol | 3.6.1.22, 3.6.1.9 | AET68033.1 or AET69307.1 | -
Nicotinamide ribonucleotide phosphohydrolase | Nicotinamide ribonucleotide + H2O → N-Ribosylnicotinamide + Phosphate | cytosol | 3.1.3.5 | AET69223.1 or AET68834.1 | -
N-Ribosylnicotinamide:orthophosphate ribosyltransferase | Phosphate + N-Ribosylnicotinamide ⇌ Nicotinamide + H+ + Ribose 1-phosphate | cytosol | 2.4.2.1 | AET66741.1 or AET66741.1 | -
Nicotinate D-ribonucleoside:orthophosphate ribosyltransferase | Phosphate + Nicotinate D-ribonucleoside ⇌ H+ + Niacin + Ribose 1-phosphate | cytosol | 2.4.2.1 | AET66741.1 | -
nicotinic acid mononucleotide pyrophosphorylase | Niacin + H2O + ATP + PRPP → ADP + Phosphate + PPi + H+ + Nicotinate ribonucleotide | cytosol | 2.4.2.11, 6.3.4.21 | AET66014.1 | -
Nicotinate D-ribonucleotide phosphohydrolase | Nicotinate ribonucleotide + H2O → Nicotinate D-ribonucleoside + Phosphate | cytosol | 3.1.3.5 | AET69223.1 or AET68834.1 | -
Nicotinamide-D-ribonucleotide amidohydrolase | H2O + Nicotinamide ribonucleotide ⇌ NH3 + Nicotinate ribonucleotide | cytosol | 3.5.1.42 | AET68973.1 | -
ATP:nicotinamide-nucleotide adenylyltransferase | ATP + Nicotinate ribonucleotide ⇌ Deamido-NAD + PPi | cytosol | 2.7.7.1, 2.7.7.18 | AET70436.1 | -
deamido-NAD+:ammonia ligase (AMP-forming) | ATP + NH3 + Deamido-NAD → NAD + PPi + AMP + 2 H+ | cytosol | 6.3.1.5, 6.3.5.1 | AET66015.1 | -
Nicotinate D-ribonucleotide:diphosphate phosphoribosyltransferase | PPi + Nicotinate ribonucleotide ⇌ PRPP + Niacin | cytosol | 2.4.2.11 | AET66014.1 | -
Nicotinate-nucleotide:pyrophosphate phosphoribosyltransferase (carboxylating) | H+ + PRPP + Quinolinate → CO2 + PPi + Nicotinate ribonucleotide | cytosol | 2.4.2.19 | AET66313.1 or AET65847.1 | -
ATP:nicotinamide-nucleotide adenylyltransferase | ATP + Nicotinamide ribonucleotide → NAD + PPi | cytosol | 2.7.7.1, 2.7.7.18 | AET70436.1 | -
ATP:NAD+ 2'-phosphotransferase | ATP + NAD → NADP + ADP + H+ | cytosol | 2.7.1.23 | AET66722.1 | -
L-aspartate:oxygen oxidoreductase | O2 + L-Aspartate → H2O2 + H+ + Iminoaspartate | cytosol | 1.4.3.16 | AET65846.1 or AET67318.1 | -
glycerone phosphate:iminosuccinate alkyltransferase (cyclizing) | Iminoaspartate + Glycerone-phosphate → Quinolinate + 2 H2O + Phosphate | cytosol | 2.5.1.72 | AET65845.1 | -

Genes: AET65845.1, AET69223.1, AET68834.1, AET68973.1, AET66313.1, AET65847.1, AET70436.1, AET66741.1, AET66014.1, AET68033.1, AET69307.1, AET66722.1, AET65846.1, AET67318.1, AET66015.1

Subsystem: Nicotinate and nicotinamide metabolism